Chlamydia_trachomatis_D/UW-3/CX_SEED_model (yw595/SEED): KDO2-Lipid A biosynthesis
Organism: Chlamydia trachomatis
9 reactions and 8 genes.
The model file names no subsystems; reactions are grouped by the subsystem or pathway that their identifiers have in BiGG, VMH, KEGG or MetaCyc, so a group may be only a fragment of its pathway.

reaction | equation | compartment | EC | gene rule | PMID
CTP:3-deoxy-D-manno-octulosonate cytidylyltransferase | CTP + KDO => PPi + CMP-KDO | cytosol | 2.7.7.38 | peg.184 | -
3-deoxy-D-manno-octulosonic acid transferase | CMP-KDO + KDO-lipid IV(A) <=> CMP + kdo2-lipid iva | cytosol | 2.-.-.- | peg.210 | -
3-deoxy-D-manno-octulosonic acid transferase | CMP-KDO + Lipid IV(A) <=> CMP + KDO-lipid IV(A) | cytosol | 2.-.-.- | peg.210 | -
(R)-3-Hydroxytetradecanoly-[acyl-carrier-protein]:UDP-N-acetyl- | UDP-N-acetylglucosamine + HMA => UDP-3-O-(beta-hydroxymyristoyl)-N-acetylglucosamine + ACP | cytosol | 2.3.1.129 | peg.544 | -
UDP-3-O-acetylglucosamine deacetylase | H2O + UDP-3-O-(beta-hydroxymyristoyl)-N-acetylglucosamine <=> Acetate + UDP-3-O-(beta-hydroxymyristoyl)-D-glucosamine | cytosol | 3.5.1.- | peg.546 | -
UDP-3-O-(3-hydroxymyristoyl)glucosamine acyltransferase | UDP-3-O-(beta-hydroxymyristoyl)-D-glucosamine + HMA => H+ + UDP-2,3-bis(3-hydroxytetradecanoyl)glucosamine + ACP | cytosol | 2.3.1.- | peg.246 | -
UDP-2,3-bis(3-hydroxytetradecanoyl)-beta-D-glucosamine:2,3-bis-(3- | UDP-2,3-bis(3-hydroxytetradecanoyl)glucosamine + Lipid X <=> UDP + Lipid A disaccharide | cytosol | 2.4.1.182 | peg.419 | -
ATP:2,3,2',3'-tetrakis(3-hydroxytetradecanoyl)-D-glucosaminyl-beta- | ATP + Lipid A disaccharide <=> ADP + Lipid IV(A) | cytosol | 2.7.1.130 | peg.410 | -
2-Dehydro-3-deoxy-D-octonate-8-phosphate | H2O + Phosphoenolpyruvate + D-Arabinose5-phosphate => Phosphate + H+ + 3-Deoxy-D-manno-octulosonate8-phosphate | cytosol | 4.1.2.16 | peg.672 | -

Genes: peg.184, peg.544, peg.210, peg.410, peg.546, peg.419, peg.672, peg.246